Terpenoid backbone biosynthesis in Saccharomyces cerevisiae S288C
Subsystem of sboModelWorkspacePostProteins (franciscozorrilla/Chalmers-iGEM2018), a genome-scale metabolic model of Saccharomyces cerevisiae S288C. It holds 36 reactions and 15 genes.

reaction | equation | compartment | EC | gene rule | PMID
r_0103: acetyl-CoA C-acetyltransferase | 2 acetyl-CoA → acetoacetyl-CoA + CoA | cytoplasm | 2.3.1.9 | ERG10 [YPL028W] | -
r_0559: hydroxymethylglutaryl CoA synthase | acetoacetyl-CoA + acetyl-CoA + H2O → 3-hydroxy-3-methylglutaryl-CoA + CoA + H+ | cytoplasm | 2.3.3.10 | ERG13 [YML126C] | -
r_0558: hydroxymethylglutaryl CoA reductase | 3-hydroxy-3-methylglutaryl-CoA + 2 H+ + 2 NADPH → (R)-mevalonate + CoA + 2 NADP(+) | cytoplasm | 1.1.1.34 | HMG2 [YLR450W] or HMG1 [YML075C] | -
r_0735: mevalonate kinase (atp) | (R)-mevalonate + ATP → (R)-5-phosphomevalonic acid + ADP + H+ | cytoplasm | 2.7.1.36 | ERG12 [YMR208W] | -
r_0904: phosphomevalonate kinase | (R)-5-phosphomevalonic acid + ATP → (R)-5-diphosphomevalonic acid + ADP | cytoplasm | 2.7.4.2 | ERG8 [YMR220W] | -
r_0739: mevalonate pyrophoshate decarboxylase | (R)-5-diphosphomevalonic acid + ATP → ADP + CO2 + isopentenyl diphosphate + phosphate | cytoplasm | 4.1.1.33 | MVD1 [YNR043W] | -
r_0355: dimethylallyltranstransferase | isopentenyl diphosphate + prenyl diphosphate(3-) → diphosphate + geranyl diphosphate | cytoplasm | 2.5.1.1, 2.5.1.10 | ERG20 [YJL167W] | -
r_0462: geranyltranstransferase | geranyl diphosphate + isopentenyl diphosphate → farnesyl diphosphate + diphosphate | cytoplasm | 2.5.1.1, 2.5.1.10 | ERG20 [YJL167W] | -
r_0373: farnesyltranstransferase | farnesyl diphosphate + isopentenyl diphosphate → geranylgeranyl diphosphate + diphosphate | cytoplasm | 2.5.1.-, 2.5.1.1, 2.5.1.10, 2.5.1.29 | BTS1 [YPL069C] | -
r_0667: isopentenyl-diphosphate D-isomerase | isopentenyl diphosphate ⇌ prenyl diphosphate(3-) | cytoplasm | 5.3.3.2 | IDI1 [YPL117C] | -
r_0736: mevalonate kinase (ctp) | (R)-mevalonate + CTP → (R)-5-phosphomevalonic acid + CDP + H+ | cytoplasm | 2.7.1.36 | ERG12 [YMR208W] | -
r_0737: mevalonate kinase (gtp) | (R)-mevalonate + GTP → (R)-5-phosphomevalonic acid + GDP + H+ | cytoplasm | 2.7.1.36 | ERG12 [YMR208W] | -
r_0738: mevalonate kinase (UTP) | (R)-mevalonate + UTP → (R)-5-phosphomevalonic acid + H+ + UDP | cytoplasm | 2.7.1.36 | ERG12 [YMR208W] | -
r_0104: acetyl-CoA C-acetyltransferase | 2 acetyl-CoA → acetoacetyl-CoA + CoA | mitochondrion | 2.3.1.9 | ERG10 [YPL028W] | -
r_0560: hydroxymethylglutaryl CoA synthase | acetoacetyl-CoA + acetyl-CoA + H2O → 3-hydroxy-3-methylglutaryl-CoA + CoA + H+ | mitochondrion | 2.3.3.10 | ERG13 [YML126C] | -
r_0249: CAAX farnesyltransferase | 4-hydroxybenzoate + nonaprenyl diphosphate ⇌ diphosphate + 2 H+ + nonaprenyl 4-hydroxybenzoate | cytoplasm | 2.5.1.58 | RAM1 [YDL090C] and RAM2 [YKL019W] | -
r_0281: cis-prenyltransferase step 01 | farnesyl diphosphate + isopentenyl diphosphate → diphosphate + geranylgeranyl diphosphate | lipid particle | 2.5.1.87 | RER2 [YBR002C] or SRT1 [YMR101C] | -
r_0282: cis-prenyltransferase step 02 | geranylgeranyl diphosphate + isopentenyl diphosphate → diphosphate + pentaprenyl diphosphate | lipid particle | 2.5.1.87 | RER2 [YBR002C] or SRT1 [YMR101C] | -
r_0283: cis-prenyltransferase step 03 | isopentenyl diphosphate + pentaprenyl diphosphate → diphosphate + hexaprenyl diphosphate | lipid particle | 2.5.1.87 | RER2 [YBR002C] or SRT1 [YMR101C] | -
r_0284: cis-prenyltransferase step 04 | hexaprenyl diphosphate + isopentenyl diphosphate → diphosphate + heptaprenyl diphosphate | lipid particle | 2.5.1.87 | RER2 [YBR002C] or SRT1 [YMR101C] | -
r_0285: cis-prenyltransferase step 05 | heptaprenyl diphosphate + isopentenyl diphosphate → diphosphate + octaprenyl diphosphate | lipid particle | 2.5.1.87 | RER2 [YBR002C] or SRT1 [YMR101C] | -
r_0286: cis-prenyltransferase step 06 | isopentenyl diphosphate + octaprenyl diphosphate → diphosphate + nonaprenyl diphosphate | lipid particle | 2.5.1.87 | RER2 [YBR002C] or SRT1 [YMR101C] | -
r_0287: cis-prenyltransferase step 07 | isopentenyl diphosphate + nonaprenyl diphosphate → decaprenyl diphosphate + diphosphate | lipid particle | 2.5.1.87 | RER2 [YBR002C] or SRT1 [YMR101C] | -
r_0288: cis-prenyltransferase step 08 | decaprenyl diphosphate + isopentenyl diphosphate → diphosphate + undecaprenyl diphosphate | lipid particle | 2.5.1.87 | RER2 [YBR002C] or SRT1 [YMR101C] | -
r_0289: cis-prenyltransferase step 09 | isopentenyl diphosphate + undecaprenyl diphosphate → diphosphate + dodecaprenyl diphosphate | lipid particle | 2.5.1.87 | RER2 [YBR002C] or SRT1 [YMR101C] | -
r_0290: cis-prenyltransferase step 10 | dodecaprenyl diphosphate + isopentenyl diphosphate → diphosphate + tridecaprenyl diphosphate | lipid particle | 2.5.1.87 | RER2 [YBR002C] or SRT1 [YMR101C] | -
r_0291: cis-prenyltransferase step 11 | isopentenyl diphosphate + tridecaprenyl diphosphate → diphosphate + tetradecaprenyl diphosphate | lipid particle | 2.5.1.87 | RER2 [YBR002C] or SRT1 [YMR101C] | -
r_0292: cis-prenyltransferase step 12 | isopentenyl diphosphate + tetradecaprenyl diphosphate → diphosphate + pentadecaprenyl diphosphate | lipid particle | 2.5.1.87 | RER2 [YBR002C] or SRT1 [YMR101C] | -
r_0293: cis-prenyltransferase step 13 | isopentenyl diphosphate + pentadecaprenyl diphosphate → diphosphate + hexadecaprenyl diphosphate | lipid particle | 2.5.1.87 | RER2 [YBR002C] or SRT1 [YMR101C] | -
r_0294: cis-prenyltransferase step 14 | hexadecaprenyl diphosphate + isopentenyl diphosphate ⇌ diphosphate + heptadecaprenyl diphosphate | lipid particle | 2.5.1.87 | RER2 [YBR002C] or SRT1 [YMR101C] | -
r_0295: cis-prenyltransferase step 15 | heptadecaprenyl diphosphate + isopentenyl diphosphate ⇌ diphosphate + octadecaprenyl diphosphate | lipid particle | 2.5.1.87 | RER2 [YBR002C] or SRT1 [YMR101C] | -
r_0296: cis-prenyltransferase step 16 | isopentenyl diphosphate + octadecaprenyl diphosphate → diphosphate + nonadecaprenyl diphosphate | lipid particle | 2.5.1.87 | RER2 [YBR002C] or SRT1 [YMR101C] | -
r_0297: cis-prenyltransferase step 17 | isopentenyl diphosphate + nonadecaprenyl diphosphate → diphosphate + icosaprenyl diphosphate | lipid particle | 2.5.1.87 | RER2 [YBR002C] or SRT1 [YMR101C] | -
r_0298: cis-prenyltransferase step 18 | icosaprenyl diphosphate + isopentenyl diphosphate → diphosphate + henicosaprenyl diphosphate | lipid particle | 2.5.1.87 | RER2 [YBR002C] or SRT1 [YMR101C] | -
r_0299: cis-prenyltransferase step 19 | henicosaprenyl diphosphate + isopentenyl diphosphate → diphosphate + docosaprenyl diphosphate | lipid particle | 2.5.1.87 | RER2 [YBR002C] or SRT1 [YMR101C] | -
r_1047: trans-pentaprenyltranstransferase | isopentenyl diphosphate + pentaprenyl diphosphate → diphosphate + hexaprenyl diphosphate | mitochondrion | 2.5.1.- | COQ1 [YBR003W] | -